Glutathione metabolism in Rhodotorula toruloides
Subsystem of matlab_r5 (LabFisUFV/lista-GEM), a genome-scale metabolic model of Rhodotorula toruloides. It holds 23 reactions and 23 genes.

1. glutathione oxidoreductase (r_0482), EC 1.8.1.7
   glutathione disulfide + H+ + NADPH → 2 glutathione + NADP(+)  (mitochondrion)
   Genes: RHTO_04201 and RHTO_03104
   Note: Included by getModelFromHomology

2. isocitrate dehydrogenase (r_2131), EC 1.1.1.42
   isocitrate + NADP(+) → 2-oxoglutarate + CO2 + NADPH  (mitochondrion)
   Genes: RHTO_04315
   Note: Included by getModelFromHomology

3. isocitrate dehydrogenase (NADP+), peroxisomal (r_0661), EC 1.1.1.42
   isocitrate + NADP(+) → 2-oxoglutarate + CO2 + NADPH  (peroxisome)
   Genes: RHTO_04315
   Note: Included by getModelFromHomology

4. ornithine decarboxylase (r_0817), EC 4.1.1.17
   H+ + ornithine → CO2 + putrescine  (cytoplasm)
   Genes: RHTO_05034
   Note: Included by getModelFromHomology

5. spermidine synthase (r_1001), EC 2.5.1.16
   putrescine + S-adenosylmethioninamine → 5'-S-methyl-5'-thioadenosine + H+ + spermidine  (cytoplasm)
   Genes: RHTO_04540
   Note: Included by getModelFromHomology

6. spermine synthase (r_1002), EC 2.5.1.22
   S-adenosylmethioninamine + spermidine → 5'-S-methyl-5'-thioadenosine + H+ + spermine  (cytoplasm)
   Genes: RHTO_04540
   Note: Included by getModelFromHomology

7. ribonucleotide reductase (r_0974), EC 1.17.4.1
   ADP + TRX1 → dADP + H2O + TRX1 disulphide  (cytoplasm)
   Genes: RHTO_01070 or RHTO_04356 or RHTO_06445
   Note: Included by getModelFromHomology

8. ribonucleotide reductase (r_0975), EC 1.17.4.1
   ADP + TRX1 → dADP + H2O + TRX1 disulphide  (nucleus)
   Genes: RHTO_01070 or RHTO_04356 or RHTO_06445
   Note: Included by getModelFromHomology

9. ribonucleotide reductase (r_0976), EC 1.17.4.1
   CDP + TRX1 → dCDP + H2O + TRX1 disulphide  (cytoplasm)
   Genes: RHTO_01070 or RHTO_04356 or RHTO_06445
   Note: Included by getModelFromHomology

10. ribonucleotide reductase (r_0977), EC 1.17.4.1
   CDP + TRX1 → dCDP + H2O + TRX1 disulphide  (nucleus)
   Genes: RHTO_01070 or RHTO_04356 or RHTO_06445
   Note: Included by getModelFromHomology

11. ribonucleotide reductase (r_0978), EC 1.17.4.1
   GDP + TRX1 → dGDP + H2O + TRX1 disulphide  (cytoplasm)
   Genes: RHTO_01070 or RHTO_04356 or RHTO_06445
   Note: Included by getModelFromHomology

12. ribonucleotide reductase (r_0979), EC 1.17.4.1
   GDP + TRX1 → dGDP + H2O + TRX1 disulphide  (nucleus)
   Genes: RHTO_01070 or RHTO_04356 or RHTO_06445
   Note: Included by getModelFromHomology

13. thioredoxin reductase (NADPH) (r_1039), EC 1.8.1.7, 1.8.1.9
   H+ + NADPH + TRX1 disulphide → NADP(+) + TRX1  (mitochondrion)
   Genes: (RHTO_05321 and RHTO_06693) or (RHTO_05321 and RHTO_03104)
   Note: Included by getModelFromHomology

14. 5-oxo-L-proline amidohydrolase (ATP-hydrolysing) (y300058), EC 3.5.2.9
   5-oxoproline + ATP + 2 H2O → ADP + L-glutamate + phosphate  (cytoplasm)
   Genes: RHTO_02952 or RHTO_04009 or RHTO_04010 or RHTO_05313
   Note: Included by getModelFromHomology

15. gamma-glutamylcysteine synthetase (r_0460), EC 6.3.2.2
   ATP + L-cysteine + L-glutamate → ADP + H+ + L-gamma-glutamyl-L-cysteine + phosphate  (cytoplasm)
   Genes: RHTO_06095
   Note: Included by getModelFromHomology

16. glutathione synthetase (r_0485), EC 6.3.2.3
   ATP + L-gamma-glutamyl-L-cysteine + L-glycine → ADP + glutathione + H+ + phosphate  (cytoplasm)
   Genes: RHTO_07794
   Note: Included by getModelFromHomology

17. g-glutamyltransferase (r_0457), EC 2.3.2.2, 3.4.19.13
   glutathione + L-alanine → L-cysteinylglycine + L-gamma-glutamyl-L-alanine  (cytoplasm)
   Genes: RHTO_07703
   Note: Included by getModelFromHomology

18. glutathione gamma-glutamylaminopeptidase (y300063), EC 3.4.19.13
   glutathione + H2O ⇌ L-cysteinylglycine + L-glutamate  (cytoplasm)
   Genes: RHTO_06762
   Note: Included by getModelFromHomology

19. glutathione peridoxase (r_0483), EC 1.11.1.15, 1.11.1.9
   2 glutathione + hydrogen peroxide ⇌ glutathione disulfide + 2 H2O  (cytoplasm)
   Genes: RHTO_00225 or RHTO_07569
   Note: Included by getModelFromHomology

20. glutathione oxidoreductase (r_0481), EC 1.8.1.7
   glutathione disulfide + H+ + NADPH → 2 glutathione + NADP(+)  (cytoplasm)
   Genes: (RHTO_04201 and RHTO_03104) or (RHTO_05219 and RHTO_03104)
   Note: Included by getModelFromHomology

21. glucose 6-phosphate dehydrogenase (r_0466), EC 1.1.1.49
   D-glucose 6-phosphate + NADP(+) → 6-O-phosphono-D-glucono-1,5-lactone + H+ + NADPH  (cytoplasm)
   Genes: RHTO_07853
   Note: Included by getModelFromHomology

22. isocitrate dehydrogenase (NADP) (r_0659), EC 1.1.1.42
   isocitrate + NADP(+) → 2-oxoglutarate + CO2 + NADPH  (cytoplasm)
   Genes: RHTO_04315
   Note: Included by getModelFromHomology

23. phosphogluconate dehydrogenase (r_0889), EC 1.1.1.44
   6-phospho-D-gluconate + NADP(+) → CO2 + D-ribulose 5-phosphate + NADPH  (cytoplasm)
   Genes: RHTO_02788
   Note: Included by getModelFromHomology

Genes: RHTO_07703, RHTO_06095, RHTO_07853, RHTO_04201, RHTO_03104, RHTO_05219, RHTO_00225, RHTO_07569, RHTO_07794, RHTO_04315, RHTO_05034, RHTO_02788, RHTO_01070, RHTO_04356, RHTO_06445, RHTO_04540, RHTO_05321, RHTO_06693, RHTO_02952, RHTO_04009, RHTO_04010, RHTO_05313, RHTO_06762